One subsystem of blankName (saracardoso/Metabolic_Models), a genome-scale metabolic model of Homo sapiens: 35 reactions and 21 genes.

1. MAR05258
   albumin + 608 ATP + 1216 H2O => 608 ADP + 63 alanine + 27 arginine + 17 asparagine + 36 aspartate + 35 cysteine + 62 glutamate + 20 glutamine + 13 glycine + 619 H+ + 16 histidine + 9 isoleucine + 64 leucine + 60 lysine + 7 methionine + 35 phenylalanine + 608 Pi + 24 proline + 28 serine + 29 threonine + 2 tryptophan + 19 tyrosine + 43 valine  (cytosol)
   Genes: ALB Closed in the default model.

2. MAR05259
   albumin [lysosome] + 608 ATP [lysosome] + 1216 H2O [lysosome] => 608 ADP [lysosome] + 63 alanine [lysosome] + 27 arginine [lysosome] + 17 asparagine [lysosome] + 36 aspartate [lysosome] + 35 cysteine [lysosome] + 62 glutamate [lysosome] + 20 glutamine [lysosome] + 13 glycine [lysosome] + 619 H+ [cytosol] + 16 histidine [lysosome] + 9 isoleucine [lysosome] + 64 leucine [lysosome] + 60 lysine [lysosome] + 7 methionine [lysosome] + 35 phenylalanine [lysosome] + 608 Pi [lysosome] + 24 proline [lysosome] + 28 serine [lysosome] + 29 threonine [lysosome] + 2 tryptophan [lysosome] + 19 tyrosine [lysosome] + 43 valine [lysosome]
   Genes: CTSA or CTSG or LGMN or CTSZ or CTSH or CTSC or CTSD or NAPSA or CTSL or CTSV or CTSK or CTSS or CTSB or TPP1 or CTSW or CTSF or CTSE or CTSO Closed in the default model.

3. MAR05260
   antichymotrypsin + 422 ATP + 844 H2O => 422 ADP + 34 alanine + 16 arginine + 19 asparagine + 25 aspartate + 3 cysteine + 29 glutamate + 17 glutamine + 16 glycine + 434 H+ + 9 histidine + 20 isoleucine + 59 leucine + 26 lysine + 14 methionine + 25 phenylalanine + 422 Pi + 16 proline + 30 serine + 29 threonine + 3 tryptophan + 9 tyrosine + 24 valine  (cytosol) Closed in the default model.

4. MAR05261
   antichymotrypsin + 422 ATP + 844 H2O => 422 ADP + 34 alanine + 16 arginine + 19 asparagine + 25 aspartate + 3 cysteine + 29 glutamate + 17 glutamine + 16 glycine + 434 H+ + 9 histidine + 20 isoleucine + 59 leucine + 26 lysine + 14 methionine + 25 phenylalanine + 422 Pi + 16 proline + 30 serine + 29 threonine + 3 tryptophan + 9 tyrosine + 24 valine  (lysosome)
   Genes: CTSA or CTSG or LGMN or CTSZ or CTSH or CTSC or CTSD or NAPSA or CTSL or CTSV or CTSK or CTSS or CTSB or TPP1 or CTSW or CTSF or CTSE or CTSO Closed in the default model.

5. MAR05262
   antitrypsin + 417 ATP + 834 H2O => 417 ADP + 26 alanine + 7 arginine + 19 asparagine + 24 aspartate + 3 cysteine + 32 glutamate + 18 glutamine + 24 glycine + 432 H+ + 13 histidine + 20 isoleucine + 51 leucine + 34 lysine + 10 methionine + 27 phenylalanine + 417 Pi + 19 proline + 25 serine + 30 threonine + 3 tryptophan + 6 tyrosine + 27 valine  (cytosol) Closed in the default model.

6. MAR05263
   antitrypsin + 417 ATP + 834 H2O => 417 ADP + 26 alanine + 7 arginine + 19 asparagine + 24 aspartate + 3 cysteine + 32 glutamate + 18 glutamine + 24 glycine + 432 H+ + 13 histidine + 20 isoleucine + 51 leucine + 34 lysine + 10 methionine + 27 phenylalanine + 417 Pi + 19 proline + 25 serine + 30 threonine + 3 tryptophan + 6 tyrosine + 27 valine  (lysosome)
   Genes: CTSA or CTSG or LGMN or CTSZ or CTSH or CTSC or CTSD or NAPSA or CTSL or CTSV or CTSK or CTSS or CTSB or TPP1 or CTSW or CTSF or CTSE or CTSO Closed in the default model.

7. MAR05264
   apoB100 + 4560 ATP + 9120 H2O => 4560 ADP + 275 alanine + 150 arginine + 247 asparagine + 233 aspartate + 25 cysteine + 298 glutamate + 230 glutamine + 207 glycine + 4584 H+ + 115 histidine + 285 isoleucine + 533 leucine + 357 lysine + 79 methionine + 224 phenylalanine + 4560 Pi + 171 proline + 392 serine + 300 threonine + 37 tryptophan + 151 tyrosine + 252 valine  (cytosol) Closed in the default model.

8. MAR05265
   apoB100 + 4560 ATP + 9120 H2O => 4560 ADP + 275 alanine + 150 arginine + 247 asparagine + 233 aspartate + 25 cysteine + 298 glutamate + 230 glutamine + 207 glycine + 4584 H+ + 115 histidine + 285 isoleucine + 533 leucine + 357 lysine + 79 methionine + 224 phenylalanine + 4560 Pi + 171 proline + 392 serine + 300 threonine + 37 tryptophan + 151 tyrosine + 252 valine  (lysosome)
   Genes: CTSA or CTSG or LGMN or CTSZ or CTSH or CTSC or CTSD or NAPSA or CTSL or CTSV or CTSK or CTSS or CTSB or TPP1 or CTSW or CTSF or CTSE or CTSO

9. MAR05266
   apo-[ACP] + 123 ATP + 246 H2O => 123 ADP + 11 alanine + 9 arginine + asparagine + 8 aspartate + 2 cysteine + 5 glutamate + 7 glutamine + 6 glycine + 123 H+ + histidine + 4 isoleucine + 20 leucine + 4 lysine + 5 methionine + 3 phenylalanine + 123 Pi + 9 proline + 8 serine + 6 threonine + 4 tyrosine + 11 valine  (cytosol) Closed in the default model.

10. MAR05267
   86 ATP + 172 H2O + mitoApo-[ACP] => 86 ADP + 3 alanine + arginine + asparagine + 13 aspartate + cysteine + 9 glutamate + 3 glutamine + 3 glycine + 100 H+ + histidine + 8 isoleucine + 10 leucine + 7 lysine + 5 methionine + 3 phenylalanine + 86 Pi + 5 proline + 3 serine + threonine + 4 tyrosine + 6 valine  (mitochondria) Closed in the default model.

11. MAR05268
   apoC1 + 82 ATP + 164 H2O => 82 ADP + 5 alanine + 4 arginine + asparagine + 4 aspartate + 8 glutamate + 3 glutamine + 3 glycine + 81 H+ + 4 isoleucine + 12 leucine + 9 lysine + 2 methionine + 4 phenylalanine + 82 Pi + 4 proline + 9 serine + 3 threonine + tryptophan + 7 valine  (cytosol) Closed in the default model.

12. MAR05269
   apoC2 + 100 ATP + 200 H2O => 100 ADP + 7 alanine + 2 arginine + asparagine + 4 aspartate + 8 glutamate + 8 glutamine + 5 glycine + 104 H+ + isoleucine + 15 leucine + 6 lysine + 3 methionine + 4 phenylalanine + 100 Pi + 5 proline + 9 serine + 10 threonine + tryptophan + 5 tyrosine + 7 valine  (cytosol) Closed in the default model.

13. MAR05270
   apoC3 + 98 ATP + 196 H2O => 98 ADP + 15 alanine + 4 arginine + 7 aspartate + 5 glutamate + 6 glutamine + 3 glycine + 100 H+ + histidine + 11 leucine + 6 lysine + 3 methionine + 4 phenylalanine + 98 Pi + 3 proline + 12 serine + 5 threonine + 3 tryptophan + 2 tyrosine + 9 valine  (cytosol) Closed in the default model.

14. MAR05271
   2673 ATP + fibrinogen + 5346 H2O => 2673 ADP + 134 alanine + 134 arginine + 138 asparagine + 176 aspartate + 48 cysteine + 186 glutamate + 110 glutamine + 262 glycine + 2747 H+ + 62 histidine + 104 isoleucine + 166 leucine + 154 lysine + 48 methionine + 98 phenylalanine + 2673 Pi + 114 proline + 278 serine + 182 threonine + 60 tryptophan + 98 tyrosine + 122 valine  (cytosol) Closed in the default model.

15. MAR05272
   2673 ATP + fibrinogen + 5346 H2O => 2673 ADP + 134 alanine + 134 arginine + 138 asparagine + 176 aspartate + 48 cysteine + 186 glutamate + 110 glutamine + 262 glycine + 2747 H+ + 62 histidine + 104 isoleucine + 166 leucine + 154 lysine + 48 methionine + 98 phenylalanine + 2673 Pi + 114 proline + 278 serine + 182 threonine + 60 tryptophan + 98 tyrosine + 122 valine  (lysosome)
   Genes: CTSA or CTSG or LGMN or CTSZ or CTSH or CTSC or CTSD or NAPSA or CTSL or CTSV or CTSK or CTSS or CTSB or TPP1 or CTSW or CTSF or CTSE or CTSO Closed in the default model.

16. MAR05273
   405 ATP + 810 H2O + haptoglobin => 405 ADP + 30 alanine + 9 arginine + 21 asparagine + 25 aspartate + 12 cysteine + 25 glutamate + 17 glutamine + 31 glycine + 411 H+ + 13 histidine + 18 isoleucine + 31 leucine + 35 lysine + 5 methionine + 8 phenylalanine + 405 Pi + 21 proline + 18 serine + 22 threonine + 8 tryptophan + 21 tyrosine + 36 valine  (cytosol) Closed in the default model.

17. MAR05274
   405 ATP + 810 H2O + haptoglobin => 405 ADP + 30 alanine + 9 arginine + 21 asparagine + 25 aspartate + 12 cysteine + 25 glutamate + 17 glutamine + 31 glycine + 411 H+ + 13 histidine + 18 isoleucine + 31 leucine + 35 lysine + 5 methionine + 8 phenylalanine + 405 Pi + 21 proline + 18 serine + 22 threonine + 8 tryptophan + 21 tyrosine + 36 valine  (lysosome)
   Genes: CTSA or CTSG or LGMN or CTSZ or CTSH or CTSC or CTSD or NAPSA or CTSL or CTSV or CTSK or CTSS or CTSB or TPP1 or CTSW or CTSF or CTSE or CTSO Closed in the default model.

18. MAR05275
   809 ATP + 1618 H2O + plasminogen => 809 ADP + 37 alanine + 42 arginine + 40 asparagine + 36 aspartate + 48 cysteine + 56 glutamate + 31 glutamine + 62 glycine + 810 H+ + 24 histidine + 22 isoleucine + 48 leucine + 49 lysine + 11 methionine + 21 phenylalanine + 809 Pi + 69 proline + 56 serine + 61 threonine + 19 tryptophan + 30 tyrosine + 48 valine  (cytosol) Closed in the default model.

19. MAR05276
   809 ATP + 1618 H2O + plasminogen => 809 ADP + 37 alanine + 42 arginine + 40 asparagine + 36 aspartate + 48 cysteine + 56 glutamate + 31 glutamine + 62 glycine + 810 H+ + 24 histidine + 22 isoleucine + 48 leucine + 49 lysine + 11 methionine + 21 phenylalanine + 809 Pi + 69 proline + 56 serine + 61 threonine + 19 tryptophan + 30 tyrosine + 48 valine  (lysosome)
   Genes: CTSA or CTSG or LGMN or CTSZ or CTSH or CTSC or CTSD or NAPSA or CTSL or CTSV or CTSK or CTSS or CTSB or TPP1 or CTSW or CTSF or CTSE or CTSO Closed in the default model.

20. MAR05277
   621 ATP + 1242 H2O + prothrombin => 621 ADP + 42 alanine + 44 arginine + 25 asparagine + 35 aspartate + 26 cysteine + 51 glutamate + 26 glutamine + 49 glycine + 634 H+ + 13 histidine + 22 isoleucine + 51 leucine + 29 lysine + 9 methionine + 21 phenylalanine + 621 Pi + 33 proline + 38 serine + 36 threonine + 14 tryptophan + 21 tyrosine + 37 valine  (cytosol) Closed in the default model.

21. MAR05278
   621 ATP + 1242 H2O + prothrombin => 621 ADP + 42 alanine + 44 arginine + 25 asparagine + 35 aspartate + 26 cysteine + 51 glutamate + 26 glutamine + 49 glycine + 634 H+ + 13 histidine + 22 isoleucine + 51 leucine + 29 lysine + 9 methionine + 21 phenylalanine + 621 Pi + 33 proline + 38 serine + 36 threonine + 14 tryptophan + 21 tyrosine + 37 valine  (lysosome)
   Genes: CTSA or CTSG or LGMN or CTSZ or CTSH or CTSC or CTSD or NAPSA or CTSL or CTSV or CTSK or CTSS or CTSB or TPP1 or CTSW or CTSF or CTSE or CTSO Closed in the default model.

22. MAR05279
   MAM00186c + 697 ATP + 1394 H2O => 697 ADP + 61 alanine + 27 arginine + 34 asparagine + 45 aspartate + 40 cysteine + 42 glutamate + 17 glutamine + 52 glycine + 699 H+ + 19 histidine + 15 isoleucine + 65 leucine + 58 lysine + 10 methionine + 28 phenylalanine + 697 Pi + 32 proline + 41 serine + 30 threonine + 8 tryptophan + 26 tyrosine + 48 valine  (cytosol) Closed in the default model.

23. MAR05280
   MAM00186l + 697 ATP + 1394 H2O => 697 ADP + 61 alanine + 27 arginine + 34 asparagine + 45 aspartate + 40 cysteine + 42 glutamate + 17 glutamine + 52 glycine + 699 H+ + 19 histidine + 15 isoleucine + 65 leucine + 58 lysine + 10 methionine + 28 phenylalanine + 697 Pi + 32 proline + 41 serine + 30 threonine + 8 tryptophan + 26 tyrosine + 48 valine  (lysosome)
   Genes: CTSA or CTSG or LGMN or CTSZ or CTSH or CTSC or CTSD or NAPSA or CTSL or CTSV or CTSK or CTSS or CTSB or TPP1 or CTSW or CTSF or CTSE or CTSO Closed in the default model.

24. MAR05281
   apoE + 316 ATP + 632 H2O => 316 ADP + 39 alanine + 34 arginine + asparagine + 11 aspartate + 2 cysteine + 40 glutamate + 32 glutamine + 18 glycine + 320 H+ + 2 histidine + 2 isoleucine + 41 leucine + 13 lysine + 8 methionine + 4 phenylalanine + 316 Pi + 8 proline + 14 serine + 12 threonine + 8 tryptophan + 4 tyrosine + 24 valine  (cytosol) Closed in the default model.

25. MAR05282
   apoE + 316 ATP + 632 H2O => 316 ADP + 39 alanine + 34 arginine + asparagine + 11 aspartate + 2 cysteine + 40 glutamate + 32 glutamine + 18 glycine + 320 H+ + 2 histidine + 2 isoleucine + 41 leucine + 13 lysine + 8 methionine + 4 phenylalanine + 316 Pi + 8 proline + 14 serine + 12 threonine + 8 tryptophan + 4 tyrosine + 24 valine  (lysosome)
   Genes: CTSA or CTSG or LGMN or CTSZ or CTSH or CTSC or CTSD or NAPSA or CTSL or CTSV or CTSK or CTSS or CTSB or TPP1 or CTSW or CTSF or CTSE or CTSO Closed in the default model.

26. MAR05283
   apoA1 + 266 ATP + 532 H2O => 266 ADP + 23 alanine + 17 arginine + 5 asparagine + 16 aspartate + 30 glutamate + 19 glutamine + 11 glycine + 273 H+ + 6 histidine + 41 leucine + 22 lysine + 4 methionine + 8 phenylalanine + 266 Pi + 10 proline + 16 serine + 12 threonine + 5 tryptophan + 7 tyrosine + 15 valine  (cytosol) Closed in the default model.

27. MAR05284
   apoA1 + 266 ATP + 532 H2O => 266 ADP + 23 alanine + 17 arginine + 5 asparagine + 16 aspartate + 30 glutamate + 19 glutamine + 11 glycine + 273 H+ + 6 histidine + 41 leucine + 22 lysine + 4 methionine + 8 phenylalanine + 266 Pi + 10 proline + 16 serine + 12 threonine + 5 tryptophan + 7 tyrosine + 15 valine  (lysosome)
   Genes: CTSA or CTSG or LGMN or CTSZ or CTSH or CTSC or CTSD or NAPSA or CTSL or CTSV or CTSK or CTSS or CTSB or TPP1 or CTSW or CTSF or CTSE or CTSO Closed in the default model.

28. MAR05285
   284 ATP + 568 H2O + STAR => 284 ADP + 21 alanine + 20 arginine + 11 asparagine + 10 aspartate + 5 cysteine + 22 glutamate + 17 glutamine + 21 glycine + 277 H+ + 6 histidine + 10 isoleucine + 31 leucine + 19 lysine + 12 methionine + 6 phenylalanine + 284 Pi + 12 proline + 20 serine + 12 threonine + 5 tryptophan + 4 tyrosine + 21 valine  (lysosome)
   Genes: CTSA or CTSG or LGMN or CTSZ or CTSH or CTSC or CTSD or NAPSA or CTSL or CTSV or CTSK or CTSS or CTSB or TPP1 or CTSW or CTSF or CTSE or CTSO Closed in the default model.

29. MAR05286
   192 ATP + GM2A + 384 H2O => 192 ADP + 10 alanine + 4 arginine + 3 asparagine + 9 aspartate + 8 cysteine + 11 glutamate + 4 glutamine + 13 glycine + 197 H+ + 3 histidine + 12 isoleucine + 28 leucine + 11 lysine + 4 methionine + 5 phenylalanine + 192 Pi + 19 proline + 20 serine + 10 threonine + 3 tryptophan + 4 tyrosine + 12 valine  (lysosome)
   Genes: CTSA or CTSG or LGMN or CTSZ or CTSH or CTSC or CTSD or NAPSA or CTSL or CTSV or CTSK or CTSS or CTSB or TPP1 or CTSW or CTSF or CTSE or CTSO Closed in the default model.

30. MAR05287
   apocytochrome-C + 324 ATP + 648 H2O => 324 ADP + 38 alanine + 23 arginine + 5 asparagine + 14 aspartate + 6 cysteine + 15 glutamate + 7 glutamine + 28 glycine + 316 H+ + 10 histidine + 6 isoleucine + 37 leucine + 14 lysine + 14 methionine + 10 phenylalanine + 324 Pi + 26 proline + 25 serine + 10 threonine + 3 tryptophan + 14 tyrosine + 20 valine  (lysosome)
   Genes: CTSA or CTSG or LGMN or CTSZ or CTSH or CTSC or CTSD or NAPSA or CTSL or CTSV or CTSK or CTSS or CTSB or TPP1 or CTSW or CTSF or CTSE or CTSO Closed in the default model.

31. MAR05288, EC 4.2.1.134
   349 ATP + glycogenin + 698 H2O => 349 ADP + 22 alanine + 12 arginine + 12 asparagine + 26 aspartate + 6 cysteine + 15 glutamate + 14 glutamine + 18 glycine + 360 H+ + 9 histidine + 12 isoleucine + 39 leucine + 18 lysine + 8 methionine + 20 phenylalanine + 349 Pi + 15 proline + 31 serine + 25 threonine + 7 tryptophan + 13 tyrosine + 28 valine  (cytosol)
   Genes: HACD1 or HACD2
   Evidence: PMID 10395894, 10721716, 15489334, 8602861, 8661012 Closed in the default model.

32. MAR05290
   apoB48 + 4562 ATP + 9124 H2O => 4562 ADP + 276 alanine + 150 arginine + 245 asparagine + 234 aspartate + 24 cysteine + 297 glutamate + 231 glutamine + 207 glycine + 4587 H+ + 114 histidine + 287 isoleucine + 536 leucine + 356 lysine + 79 methionine + 224 phenylalanine + 4562 Pi + 171 proline + 393 serine + 299 threonine + 37 tryptophan + 153 tyrosine + 250 valine  (lysosome)
   Genes: CTSA or CTSG or LGMN or CTSZ or CTSH or CTSC or CTSD or NAPSA or CTSL or CTSV or CTSK or CTSS or CTSB or TPP1 or CTSW or CTSF or CTSE or CTSO Closed in the default model.

33. MAR05291
   474 ATP + 948 H2O + LPL => 474 ADP + 34 alanine + 22 arginine + 20 asparagine + 22 aspartate + 10 cysteine + 31 glutamate + 13 glutamine + 32 glycine + 470 H+ + 16 histidine + 25 isoleucine + 38 leucine + 35 lysine + 7 methionine + 21 phenylalanine + 474 Pi + 20 proline + 43 serine + 25 threonine + 9 tryptophan + 17 tyrosine + 35 valine  (lysosome) Closed in the default model.

34. MAR09817
   104 ATP + 208 H2O + thioredoxin => 104 ADP + 8 alanine + 3 asparagine + 7 aspartate + 5 cysteine + 10 glutamate + 5 glutamine + 5 glycine + 109 H+ + histidine + 4 isoleucine + 6 leucine + 12 lysine + 3 methionine + 9 phenylalanine + 104 Pi + 3 proline + 7 serine + 4 threonine + tryptophan + tyrosine + 11 valine  (cytosol) Closed in the default model.

35. MAR09818
   165 ATP + 330 H2O + mitothioredoxin => 165 ADP + 11 alanine + 9 arginine + 4 asparagine + 12 aspartate + 3 cysteine + 6 glutamate + 10 glutamine + 10 glycine + 163 H+ + 3 histidine + 9 isoleucine + 15 leucine + 11 lysine + 4 methionine + 6 phenylalanine + 165 Pi + 12 proline + 8 serine + 12 threonine + 2 tryptophan + 2 tyrosine + 17 valine  (cytosol) Closed in the default model.

Subsystem: Protein degradation